A KEGG organism pathway
Organism: Pedobacter endophyticus (Prokaryotes > Bacteria > Bacteroidota > Pedobacter) (part 1 of 3)
Genes are placed on KEGG's reference pathway by orthology. The organism may not use every step.

Reaction sequence 1
1. Pyruvate <=> (S)-2-Acetolactate. (S)-2-Acetolactate + CO2 <=> 2 Pyruvate (R00226, EC 2.2.1.6). Catalysed by acetolactate synthase I/II/III large subunit: ilvB (IZT61_07970); acetolactate synthase I/III small subunit: ilvN (IZT61_07975).
2. (S)-2-Acetolactate <=> 3-Hydroxy-3-methyl-2-oxobutanoic acid (R05071, EC 1.1.1.86). Catalysed by ketol-acid reductoisomerase: ilvC (IZT61_07985).
3. 3-Hydroxy-3-methyl-2-oxobutanoic acid <=> (R)-2,3-Dihydroxy-3-methylbutanoate. (R)-2,3-Dihydroxy-3-methylbutanoate + NADP+ <=> 3-Hydroxy-3-methyl-2-oxobutanoic acid + NADPH + H+ (R04440, EC 1.1.1.86). Catalysed by ketol-acid reductoisomerase: ilvC.
* Alternative to steps 2-3: (S)-2-Acetolactate => (R)-2,3-Dihydroxy-3-methylbutanoate. (R)-2,3-Dihydroxy-3-methylbutanoate + NADP+ <=> (S)-2-Acetolactate + NADPH + H+ (R04439, EC 1.1.1.86). Catalysed by ketol-acid reductoisomerase: ilvC.
4. (R)-2,3-Dihydroxy-3-methylbutanoate <=> 3-Methyl-2-oxobutanoic acid. (R)-2,3-Dihydroxy-3-methylbutanoate <=> 3-Methyl-2-oxobutanoic acid + H2O (R04441, EC 4.2.1.9). Catalysed by dihydroxy-acid dehydratase: ilvD (IZT61_07960).
5. 3-Methyl-2-oxobutanoic acid <=> L-Valine. L-Valine + 2-Oxoglutarate <=> 3-Methyl-2-oxobutanoic acid + L-Glutamate (R01214, EC 2.6.1.42). Catalysed by branched-chain amino acid aminotransferase: ilvE (IZT61_07955), IZT61_14570, IZT61_21830.
6. New starting compound: 2-Oxobutanoate <=> (S)-2-Aceto-2-hydroxybutanoate. Pyruvate + 2-Oxobutanoate <=> (S)-2-Aceto-2-hydroxybutanoate + CO2 (R08648, EC 2.2.1.6). Catalysed by acetolactate synthase I/II/III large subunit: ilvB; acetolactate synthase I/III small subunit: ilvN.
7. (S)-2-Aceto-2-hydroxybutanoate <=> (R)-3-Hydroxy-3-methyl-2-oxopentanoate (R05069, EC 1.1.1.86). Catalysed by ketol-acid reductoisomerase: ilvC.
8. (R)-3-Hydroxy-3-methyl-2-oxopentanoate <=> (R)-2,3-Dihydroxy-3-methylpentanoate. (R)-2,3-Dihydroxy-3-methylpentanoate + NADP+ <=> (R)-3-Hydroxy-3-methyl-2-oxopentanoate + NADPH + H+ (R05068, EC 1.1.1.86). Catalysed by ketol-acid reductoisomerase: ilvC.
9. (R)-2,3-Dihydroxy-3-methylpentanoate <=> (S)-3-Methyl-2-oxopentanoic acid. (R)-2,3-Dihydroxy-3-methylpentanoate <=> (S)-3-Methyl-2-oxopentanoic acid + H2O (R05070, EC 4.2.1.9). Catalysed by dihydroxy-acid dehydratase: ilvD.
10. (S)-3-Methyl-2-oxopentanoic acid <=> L-Isoleucine. L-Isoleucine + 2-Oxoglutarate <=> (S)-3-Methyl-2-oxopentanoic acid + L-Glutamate (R02199, EC 2.6.1.42). Catalysed by branched-chain amino acid aminotransferase: ilvE, IZT61_14570, IZT61_21830.

Reaction sequence 2
1. 5-Phospho-alpha-D-ribose 1-diphosphate <=> 1-(5-Phospho-D-ribosyl)-ATP. 1-(5-Phospho-D-ribosyl)-ATP + Diphosphate <=> ATP + 5-Phospho-alpha-D-ribose 1-diphosphate (R01071, EC 2.4.2.17). Catalysed by ATP phosphoribosyltransferase: IZT61_06785.
2. 1-(5-Phospho-D-ribosyl)-ATP <=> Phosphoribosyl-AMP. 1-(5-Phospho-D-ribosyl)-ATP + H2O <=> Phosphoribosyl-AMP + Diphosphate (R04035, EC 3.6.1.31). Catalysed by phosphoribosyl-AMP cyclohydrolase / phosphoribosyl-ATP pyrophosphohydrolase: IZT61_06820.
3. Phosphoribosyl-AMP <=> 5-(5-Phospho-D-ribosylaminoformimino)-1-(5-phosphoribosyl)-imidazole-4-carboxamide. Phosphoribosyl-AMP + H2O <=> 5-(5-Phospho-D-ribosylaminoformimino)-1-(5-phosphoribosyl)-imidazole-4-carboxamide (R04037, EC 3.5.4.19). Catalysed by phosphoribosyl-AMP cyclohydrolase / phosphoribosyl-ATP pyrophosphohydrolase: IZT61_06820.
4. 5-(5-Phospho-D-ribosylaminoformimino)-1-(5-phosphoribosyl)-imidazole-4-carboxamide <=> N-(5'-Phospho-D-1'-ribulosylformimino)-5-amino-1-(5''-phospho-D-ribosyl)-4-imidazolecarboxamide (R04640, EC 5.3.1.16). Catalysed by phosphoribosylformimino-5-aminoimidazole carboxamide ribotide isomerase: hisA (IZT61_06810).
5. N-(5'-Phospho-D-1'-ribulosylformimino)-5-amino-1-(5''-phospho-D-ribosyl)-4-imidazolecarboxamide <=> D-erythro-1-(Imidazol-4-yl)glycerol 3-phosphate. N-(5'-Phospho-D-1'-ribulosylformimino)-5-amino-1-(5''-phospho-D-ribosyl)-4-imidazolecarboxamide + L-Glutamine <=> D-erythro-1-(Imidazol-4-yl)glycerol 3-phosphate + 1-(5'-Phosphoribosyl)-5-amino-4-imidazolecarboxamide + L-Glutamate (R04558, EC 4.3.2.10). Catalysed by imidazole glycerol-phosphate synthase subunit HisF: hisF (IZT61_06815); imidazole glycerol-phosphate synthase subunit HisH: hisH (IZT61_06805).
6. D-erythro-1-(Imidazol-4-yl)glycerol 3-phosphate <=> 3-(Imidazol-4-yl)-2-oxopropyl phosphate. D-erythro-1-(Imidazol-4-yl)glycerol 3-phosphate <=> 3-(Imidazol-4-yl)-2-oxopropyl phosphate + H2O (R03457, EC 4.2.1.19). Catalysed by imidazoleglycerol-phosphate dehydratase / histidinol-phosphatase: hisB (IZT61_06800).
7. 3-(Imidazol-4-yl)-2-oxopropyl phosphate <=> L-Histidinol phosphate. L-Histidinol phosphate + 2-Oxoglutarate <=> 3-(Imidazol-4-yl)-2-oxopropyl phosphate + L-Glutamate (R03243, EC 2.6.1.9). Catalysed by histidinol-phosphate aminotransferase: hisC (IZT61_06795).
8. L-Histidinol phosphate <=> L-Histidinol. L-Histidinol phosphate + H2O <=> L-Histidinol + Orthophosphate (R03013, EC 3.1.3.15). Catalysed by imidazoleglycerol-phosphate dehydratase / histidinol-phosphatase: hisB.
9. L-Histidinol <=> L-Histidinal. L-Histidinol + NAD+ <=> L-Histidinal + NADH + H+ (R03012, EC 1.1.1.23). Catalysed by histidinol dehydrogenase: hisD (IZT61_06790).
10. L-Histidinal <=> L-Histidine. L-Histidinal + H2O + NAD+ <=> L-Histidine + NADH + H+ (R01163, EC 1.1.1.23). Catalysed by histidinol dehydrogenase: hisD.

Reaction sequence 3
1. L-Glutamate <=> L-Glutamyl-tRNA(Glu). tRNA(Glu) + L-Glutamate + ATP <=> L-Glutamyl-tRNA(Glu) + Diphosphate + AMP (R05578, EC 6.1.1.17). Catalysed by glutamyl-tRNA synthetase: IZT61_12980.
2. L-Glutamyl-tRNA(Glu) <=> (S)-4-Amino-5-oxopentanoate. L-Glutamyl-tRNA(Glu) + NADPH + H+ <=> (S)-4-Amino-5-oxopentanoate + tRNA(Glu) + NADP+ (R04109, EC 1.2.1.70). Catalysed by glutamyl-tRNA reductase: hemA (IZT61_08175).
3. (S)-4-Amino-5-oxopentanoate <=> 5-Aminolevulinate. 5-Aminolevulinate <=> (S)-4-Amino-5-oxopentanoate (R02272, EC 5.4.3.8). Catalysed by glutamate-1-semialdehyde 2,1-aminomutase: hemL (IZT61_08160).
4. 5-Aminolevulinate <=> Porphobilinogen. 2 5-Aminolevulinate <=> Porphobilinogen + 2 H2O (R00036, EC 4.2.1.24). Catalysed by porphobilinogen synthase: hemB (IZT61_08165).
5. Porphobilinogen <=> Hydroxymethylbilane. 4 Porphobilinogen + H2O <=> Hydroxymethylbilane + 4 Ammonia (R00084, EC 2.5.1.61). Catalysed by hydroxymethylbilane synthase: hemC (IZT61_08170).
6. Hydroxymethylbilane <=> Uroporphyrinogen III. Hydroxymethylbilane <=> Uroporphyrinogen III + H2O (R03165, EC 4.2.1.75). Catalysed by uroporphyrinogen-III synthase: IZT61_10785.
7. Uroporphyrinogen III <=> Coproporphyrinogen III. Uroporphyrinogen III <=> Coproporphyrinogen III + 4 CO2 (R03197, EC 4.1.1.37). Catalysed by uroporphyrinogen decarboxylase: hemE (IZT61_08140).
8. Coproporphyrinogen III <=> Protoporphyrinogen IX. Coproporphyrinogen III + Oxygen <=> Protoporphyrinogen IX + 2 CO2 + 2 H2O (R03220, EC 1.3.3.3). Catalysed by coproporphyrinogen III oxidase: hemF (IZT61_05625). Alternatively: Coproporphyrinogen III + 2 S-Adenosyl-L-methionine <=> Protoporphyrinogen IX + 2 CO2 + 2 L-Methionine + 2 5'-Deoxyadenosine (R06895, EC 1.3.98.3). Catalysed by oxygen-independent coproporphyrinogen III oxidase: hemN (IZT61_06285).
9. Protoporphyrinogen IX => Protoporphyrin. Protoporphyrinogen IX + 3 Acceptor <=> Protoporphyrin + 3 Reduced acceptor (R12605, EC 1.3.99.-). Catalysed by protoporphyrinogen IX oxidase: IZT61_08125.
10. Protoporphyrin <=> Heme. Protoporphyrin + Fe2+ <=> Heme + 2 H+ (R00310, EC 4.98.1.1). Catalysed by protoporphyrin/coproporphyrin ferrochelatase: hemH (IZT61_17380).

Reaction sequence 4
1. D-Glyceraldehyde 3-phosphate + Pyruvate <=> 1-Deoxy-D-xylulose 5-phosphate. Pyruvate + D-Glyceraldehyde 3-phosphate <=> 1-Deoxy-D-xylulose 5-phosphate + CO2 (R05636, EC 2.2.1.7). Catalysed by 1-deoxy-D-xylulose-5-phosphate synthase: IZT61_14860.
2. 1-Deoxy-D-xylulose 5-phosphate <=> 2-C-Methyl-D-erythritol 4-phosphate. 2-C-Methyl-D-erythritol 4-phosphate + NADP+ <=> 1-Deoxy-D-xylulose 5-phosphate + NADPH + H+ (R05688, EC 1.1.1.267). Catalysed by 1-deoxy-D-xylulose-5-phosphate reductoisomerase: IZT61_06710.
3. 2-C-Methyl-D-erythritol 4-phosphate <=> 4-(Cytidine 5'-diphospho)-2-C-methyl-D-erythritol. 2-C-Methyl-D-erythritol 4-phosphate + CTP <=> 4-(Cytidine 5'-diphospho)-2-C-methyl-D-erythritol + Diphosphate (R05633, EC 2.7.7.60). Catalysed by 2-C-methyl-D-erythritol 4-phosphate cytidylyltransferase: IZT61_00120.
4. 4-(Cytidine 5'-diphospho)-2-C-methyl-D-erythritol <=> 2-Phospho-4-(cytidine 5'-diphospho)-2-C-methyl-D-erythritol. 4-(Cytidine 5'-diphospho)-2-C-methyl-D-erythritol + ATP <=> 2-Phospho-4-(cytidine 5'-diphospho)-2-C-methyl-D-erythritol + ADP (R05634, EC 2.7.1.148). Catalysed by 4-diphosphocytidyl-2-C-methyl-D-erythritol kinase: IZT61_20475.
5. 2-Phospho-4-(cytidine 5'-diphospho)-2-C-methyl-D-erythritol <=> 2-C-Methyl-D-erythritol 2,4-cyclodiphosphate. 2-Phospho-4-(cytidine 5'-diphospho)-2-C-methyl-D-erythritol <=> 2-C-Methyl-D-erythritol 2,4-cyclodiphosphate + CMP (R05637, EC 4.6.1.12). Catalysed by 2-C-methyl-D-erythritol 2,4-cyclodiphosphate synthase: IZT61_14045.
6. 2-C-Methyl-D-erythritol 2,4-cyclodiphosphate <=> 1-Hydroxy-2-methyl-2-butenyl 4-diphosphate. 2-C-Methyl-D-erythritol 2,4-cyclodiphosphate + 2 Reduced ferredoxin <=> 1-Hydroxy-2-methyl-2-butenyl 4-diphosphate + H2O + 2 Oxidized ferredoxin (R08689, EC 1.17.7.1). Catalysed by (E)-4-hydroxy-3-methylbut-2-enyl-diphosphate synthase: ispG (IZT61_08190). Alternatively: 1-Hydroxy-2-methyl-2-butenyl 4-diphosphate + H2O + Oxidized flavodoxin <=> 2-C-Methyl-D-erythritol 2,4-cyclodiphosphate + Reduced flavodoxin (R10859, EC 1.17.7.3). Catalysed by (E)-4-hydroxy-3-methylbut-2-enyl-diphosphate synthase: ispG.
7. 1-Hydroxy-2-methyl-2-butenyl 4-diphosphate <=> Isopentenyl diphosphate. 1-Hydroxy-2-methyl-2-butenyl 4-diphosphate + 2 Reduced ferredoxin + 2 H+ <=> Isopentenyl diphosphate + 2 Oxidized ferredoxin + H2O (R05884, EC 1.17.7.4). Catalysed by 4-hydroxy-3-methylbut-2-en-1-yl diphosphate reductase: IZT61_17370.
8. Isopentenyl diphosphate <=> Dimethylallyl diphosphate (R01123, EC 5.3.3.2). Catalysed by isopentenyl-diphosphate Delta-isomerase: idi (IZT61_05845).

Reaction sequence 5
1. Chorismate <=> Anthranilate. Chorismate + Ammonia <=> Anthranilate + Pyruvate + H2O (R00985, EC 4.1.3.27). Catalysed by anthranilate synthase component I: IZT61_11470; anthranilate synthase component II: IZT61_11465. Alternatively: Chorismate + L-Glutamine <=> Anthranilate + Pyruvate + L-Glutamate (R00986, EC 4.1.3.27). Catalysed by anthranilate synthase component I: IZT61_11470; anthranilate synthase component II: IZT61_11465.
2. Anthranilate <=> N-(5-Phospho-D-ribosyl)anthranilate. N-(5-Phospho-D-ribosyl)anthranilate + Diphosphate <=> Anthranilate + 5-Phospho-alpha-D-ribose 1-diphosphate (R01073, EC 2.4.2.18). Catalysed by anthranilate phosphoribosyltransferase: trpD (IZT61_20885).
3. N-(5-Phospho-D-ribosyl)anthranilate <=> 1-(2-Carboxyphenylamino)-1-deoxy-D-ribulose 5-phosphate (R03509, EC 5.3.1.24). Catalysed by phosphoribosylanthranilate isomerase: IZT61_20890.
4. 1-(2-Carboxyphenylamino)-1-deoxy-D-ribulose 5-phosphate <=> Indoleglycerol phosphate. 1-(2-Carboxyphenylamino)-1-deoxy-D-ribulose 5-phosphate <=> Indoleglycerol phosphate + CO2 + H2O (R03508, EC 4.1.1.48). Catalysed by indole-3-glycerol phosphate synthase: trpC (IZT61_11460).
5. Indoleglycerol phosphate <=> L-Tryptophan. L-Serine + Indoleglycerol phosphate <=> L-Tryptophan + D-Glyceraldehyde 3-phosphate + H2O (R02722, EC 4.2.1.20). Catalysed by tryptophan synthase alpha chain: IZT61_20900; tryptophan synthase beta chain: trpB (IZT61_20895).

Reaction sequence 6
1. L-Aspartate <=> 4-Phospho-L-aspartate. ATP + L-Aspartate <=> ADP + 4-Phospho-L-aspartate (R00480, EC 2.7.2.4). Catalysed by aspartate kinase: IZT61_01540, IZT61_03940; bifunctional aspartokinase / homoserine dehydrogenase 1: thrA (IZT61_10440).
2. 4-Phospho-L-aspartate <=> L-Aspartate 4-semialdehyde. L-Aspartate 4-semialdehyde + Orthophosphate + NADP+ <=> 4-Phospho-L-aspartate + NADPH + H+ (R02291, EC 1.2.1.11). Catalysed by aspartate-semialdehyde dehydrogenase: IZT61_18755.
3. L-Aspartate 4-semialdehyde <=> L-Homoserine. L-Homoserine + NAD+ <=> L-Aspartate 4-semialdehyde + NADH + H+ (R01773, EC 1.1.1.3). Catalysed by homoserine dehydrogenase: IZT61_00715; bifunctional aspartokinase / homoserine dehydrogenase 1: thrA. Alternatively: L-Homoserine + NADP+ <=> L-Aspartate 4-semialdehyde + NADPH + H+ (R01775, EC 1.1.1.3). Catalysed by homoserine dehydrogenase: IZT61_00715; bifunctional aspartokinase / homoserine dehydrogenase 1: thrA.
4. L-Homoserine <=> O-Phospho-L-homoserine. ATP + L-Homoserine <=> ADP + O-Phospho-L-homoserine (R01771, EC 2.7.1.39). Catalysed by homoserine kinase: IZT61_10445.
5. O-Phospho-L-homoserine <=> L-Threonine. O-Phospho-L-homoserine + H2O <=> L-Threonine + Orthophosphate (R01466, EC 4.2.3.1). Catalysed by threonine synthase: thrC (IZT61_10450).

Reaction sequence 7 (genes listed for only part of it)
1. Geranylgeranyl diphosphate <=> Prephytoene diphosphate. 2 Geranylgeranyl diphosphate <=> Diphosphate + Prephytoene diphosphate (R02065, EC 2.5.1.32). Catalysed by 15-cis-phytoene synthase: IZT61_05850.
2. Prephytoene diphosphate <=> 15-cis-Phytoene. Prephytoene diphosphate <=> Diphosphate + 15-cis-Phytoene (R04218, EC 2.5.1.32). Catalysed by 15-cis-phytoene synthase: IZT61_05850.
3. 15-cis-Phytoene <=> 15,9'-dicis-Phytofluene. Reaction R09653. No gene is listed for this step.
4. 15,9'-dicis-Phytofluene <=> 9,15,9'-tricis-zeta-Carotene. Reaction R09654. No gene is listed for this step.
5. 9,15,9'-tricis-zeta-Carotene <=> 9,9'-dicis-zeta-Carotene. Reaction R09655. No gene is listed for this step.
6. 9,9'-dicis-zeta-Carotene <=> 7,9,9'-tricis-Neurosporene. Reaction R09656. No gene is listed for this step.
7. 7,9,9'-tricis-Neurosporene <=> 7,9,7',9'-tetracis-Lycopene. Reaction R09658. No gene is listed for this step.
8. 7,9,7',9'-tetracis-Lycopene <=> Lycopene. Reaction R07512. No gene is listed for this step.
9. From the product of step 2: 15-cis-Phytoene <=> all-trans-Phytofluene. 15-cis-Phytoene + Acceptor <=> all-trans-Phytofluene + Reduced acceptor (R09692, EC 1.3.99.28, 1.3.99.29, 1.3.99.31). Catalysed by phytoene desaturase: crtI (IZT61_10090).
10. all-trans-Phytofluene <=> all-trans-zeta-Carotene. all-trans-Phytofluene + Acceptor <=> all-trans-zeta-Carotene + Reduced acceptor (R04787, EC 1.3.99.28, 1.3.99.29, 1.3.99.31). Catalysed by phytoene desaturase: crtI.
11. all-trans-zeta-Carotene <=> all-trans-Neurosporene. all-trans-zeta-Carotene + Reduced acceptor + Oxygen <=> all-trans-Neurosporene + 2 H2O + Acceptor (R04798, EC 1.3.99.26, 1.3.99.28, 1.3.99.31). Catalysed by phytoene desaturase: crtI.
12. all-trans-Neurosporene <=> Lycopene. all-trans-Neurosporene + Reduced acceptor + Oxygen <=> Lycopene + Acceptor + 2 H2O (R04800, EC 1.3.99.26, 1.3.99.31). Catalysed by phytoene desaturase: crtI.

Reaction sequence 8
1. 3-Methyl-2-oxobutanoic acid + Acetyl-CoA <=> alpha-Isopropylmalate. alpha-Isopropylmalate + CoA <=> Acetyl-CoA + 3-Methyl-2-oxobutanoic acid + H2O (R01213, EC 2.3.3.13). Catalysed by 2-isopropylmalate synthase: IZT61_08025.
2. alpha-Isopropylmalate <=> (2R,3S)-3-Isopropylmalate. alpha-Isopropylmalate <=> 2-Isopropylmaleate + H2O (R03968, EC 4.2.1.33). Catalysed by 3-isopropylmalate/(R)-2-methylmalate dehydratase large subunit: leuC (IZT61_07990); 3-isopropylmalate/(R)-2-methylmalate dehydratase small subunit: leuD (IZT61_08010). Then: (2R,3S)-3-Isopropylmalate <=> 2-Isopropylmaleate + H2O (R04001, EC 4.2.1.33). Catalysed by 3-isopropylmalate/(R)-2-methylmalate dehydratase large subunit: leuC; 3-isopropylmalate/(R)-2-methylmalate dehydratase small subunit: leuD.
3. (2R,3S)-3-Isopropylmalate => 4-Methyl-2-oxopentanoate. (2R,3S)-3-Isopropylmalate + NAD+ <=> (2S)-2-Isopropyl-3-oxosuccinate + NADH + H+ (R04426, EC 1.1.1.85). Catalysed by 3-isopropylmalate dehydrogenase: leuB (IZT61_08020). Then: 4-Methyl-2-oxopentanoate + CO2 <=> (2S)-2-Isopropyl-3-oxosuccinate (R01652). Non-enzymatic.

Reaction sequence 9
1. D-Glucose 1-phosphate <=> dTDP-glucose. dTTP + D-Glucose 1-phosphate <=> Diphosphate + dTDP-glucose (R02328, EC 2.7.7.24). Catalysed by glucose-1-phosphate thymidylyltransferase: rfbA (IZT61_11815).
2. dTDP-glucose <=> dTDP-4-oxo-6-deoxy-D-glucose. dTDP-glucose <=> dTDP-4-oxo-6-deoxy-D-glucose + H2O (R06513, EC 4.2.1.46). Catalysed by dTDP-glucose 4,6-dehydratase: IZT61_01255, rfbB (IZT61_11830), IZT61_17485.
3. dTDP-4-oxo-6-deoxy-D-glucose <=> dTDP-4-dehydro-beta-L-rhamnose (R06514, EC 5.1.3.13). Catalysed by dTDP-4-dehydrorhamnose 3,5-epimerase: rfbC (IZT61_01145), rfbC (IZT61_11825).
4. dTDP-4-dehydro-beta-L-rhamnose <=> dTDP-L-rhamnose. dTDP-L-rhamnose + NADP+ <=> dTDP-4-dehydro-beta-L-rhamnose + NADPH + H+ (R02777, EC 1.1.1.133). Catalysed by dTDP-4-dehydrorhamnose reductase: IZT61_07940, rfbD (IZT61_11820).

Reaction sequence 10
1. beta-Carotene <=> Echinenone. beta-Carotene + 2 Reduced acceptor + 2 Oxygen <=> Echinenone + 2 Acceptor + 3 H2O (R05345, EC 1.14.99.63). Catalysed by beta-carotene/zeaxanthin 4-ketolase: IZT61_17375.
2. Echinenone <=> Canthaxanthin. Echinenone + 2 Reduced acceptor + 2 Oxygen <=> Canthaxanthin + 2 Acceptor + 3 H2O (R07563, EC 1.14.99.63). Catalysed by beta-carotene/zeaxanthin 4-ketolase: IZT61_17375.
3. Canthaxanthin <=> Phoenicoxanthin. Canthaxanthin + 2 Reduced ferredoxin + H+ + Oxygen <=> Phoenicoxanthin + 2 Oxidized ferredoxin + H2O (R07568, EC 1.14.15.24). Catalysed by beta-carotene 3-hydroxylase: IZT61_10110.
4. Phoenicoxanthin <=> Astaxanthin. Phoenicoxanthin + 2 Reduced ferredoxin + H+ + Oxygen <=> Astaxanthin + 2 Oxidized ferredoxin + H2O (R07572, EC 1.14.15.24). Catalysed by beta-carotene 3-hydroxylase: IZT61_10110.

Reaction sequence 11
1. Dimethylallyl diphosphate + Isopentenyl diphosphate <=> Geranyl diphosphate. Dimethylallyl diphosphate + Isopentenyl diphosphate <=> Diphosphate + Geranyl diphosphate (R01658, EC 2.5.1.1). Catalysed by geranylgeranyl diphosphate synthase, type II: IZT61_04005.
2. Geranyl diphosphate + Isopentenyl diphosphate <=> trans,trans-Farnesyl diphosphate. Geranyl diphosphate + Isopentenyl diphosphate <=> Diphosphate + trans,trans-Farnesyl diphosphate (R02003, EC 2.5.1.10). Catalysed by geranylgeranyl diphosphate synthase, type II: IZT61_04005.
3. trans,trans-Farnesyl diphosphate + Isopentenyl diphosphate <=> Geranylgeranyl diphosphate. trans,trans-Farnesyl diphosphate + Isopentenyl diphosphate <=> Diphosphate + Geranylgeranyl diphosphate (R02061, EC 2.5.1.29). Catalysed by geranylgeranyl diphosphate synthase, type II: IZT61_04005.

Reaction sequence 12 (genes listed for only part of it)
1. GTP <=> 2,5-Diamino-6-(5-phospho-D-ribosylamino)pyrimidin-4(3H)-one. GTP + 4 H2O <=> Formate + 2,5-Diamino-6-(5-phospho-D-ribosylamino)pyrimidin-4(3H)-one + 2 Orthophosphate (R00425, EC 3.5.4.25). Catalysed by 3,4-dihydroxy 2-butanone 4-phosphate synthase / GTP cyclohydrolase II: IZT61_18160.
2. 2,5-Diamino-6-(5-phospho-D-ribosylamino)pyrimidin-4(3H)-one <=> 5-Amino-6-(5'-phosphoribosylamino)uracil. 2,5-Diamino-6-(5-phospho-D-ribosylamino)pyrimidin-4(3H)-one + H2O <=> 5-Amino-6-(5'-phosphoribosylamino)uracil + Ammonia (R03459, EC 3.5.4.26). Catalysed by diaminohydroxyphosphoribosylaminopyrimidine deaminase / 5-amino-6-(5-phosphoribosylamino)uracil reductase: ribD (IZT61_03110).
3. 5-Amino-6-(5'-phosphoribosylamino)uracil <=> 5-Amino-6-(5'-phospho-D-ribitylamino)uracil. 5-Amino-6-(5'-phospho-D-ribitylamino)uracil + NADP+ <=> 5-Amino-6-(5'-phosphoribosylamino)uracil + NADPH + H+ (R03458, EC 1.1.1.193). Catalysed by diaminohydroxyphosphoribosylaminopyrimidine deaminase / 5-amino-6-(5-phosphoribosylamino)uracil reductase: ribD.
4. 5-Amino-6-(5'-phospho-D-ribitylamino)uracil <=> 5-Amino-6-(1-D-ribitylamino)uracil. Reaction R07280. No gene is listed for this step.
5. New starting compound: D-Ribulose 5-phosphate <=> L-3,4-Dihydroxybutan-2-one 4-phosphate. D-Ribulose 5-phosphate <=> L-3,4-Dihydroxybutan-2-one 4-phosphate + Formate (R07281, EC 4.1.99.12). Catalysed by 3,4-dihydroxy 2-butanone 4-phosphate synthase / GTP cyclohydrolase II: IZT61_18160.
6. 5-Amino-6-(1-D-ribitylamino)uracil + L-3,4-Dihydroxybutan-2-one 4-phosphate <=> 6,7-Dimethyl-8-(D-ribityl)lumazine. 5-Amino-6-(1-D-ribitylamino)uracil + L-3,4-Dihydroxybutan-2-one 4-phosphate <=> 6,7-Dimethyl-8-(D-ribityl)lumazine + 2 H2O + Orthophosphate (R04457, EC 2.5.1.78). Catalysed by 6,7-dimethyl-8-ribityllumazine synthase: IZT61_09450.
7. 6,7-Dimethyl-8-(D-ribityl)lumazine <=> Riboflavin. 2 6,7-Dimethyl-8-(D-ribityl)lumazine <=> Riboflavin + 5-Amino-6-(1-D-ribitylamino)uracil (R00066, EC 2.5.1.9). Catalysed by riboflavin synthase: IZT61_07440.
8. Riboflavin <=> FMN. ATP + Riboflavin <=> ADP + FMN (R00549, EC 2.7.1.26). Catalysed by riboflavin kinase / FMN adenylyltransferase: IZT61_08745.
9. FMN <=> FAD. ATP + FMN <=> Diphosphate + FAD (R00161, EC 2.7.7.2). Catalysed by riboflavin kinase / FMN adenylyltransferase: IZT61_08745.

Reaction sequence 13 (genes listed for only part of it)
1. L-Aspartate <=> 4-Phospho-L-aspartate. Reaction R00480 (IZT61_01540, IZT61_03940, thrA), as in step 1 of reaction sequence 6.
2. 4-Phospho-L-aspartate <=> L-Aspartate 4-semialdehyde. Reaction R02291 (IZT61_18755), as in step 2 of reaction sequence 6.
3. L-Aspartate 4-semialdehyde <=> (2S,4S)-4-Hydroxy-2,3,4,5-tetrahydrodipicolinate. L-Aspartate 4-semialdehyde + Pyruvate <=> (2S,4S)-4-Hydroxy-2,3,4,5-tetrahydrodipicolinate + H2O (R10147, EC 4.3.3.7). Catalysed by 4-hydroxy-tetrahydrodipicolinate synthase: IZT61_02900, IZT61_07570.
4. (2S,4S)-4-Hydroxy-2,3,4,5-tetrahydrodipicolinate <=> 2,3,4,5-Tetrahydrodipicolinate. 2,3,4,5-Tetrahydrodipicolinate + NAD+ + H2O <=> (2S,4S)-4-Hydroxy-2,3,4,5-tetrahydrodipicolinate + NADH + H+ (R04198, EC 1.17.1.8). Catalysed by 4-hydroxy-tetrahydrodipicolinate reductase: dapB (IZT61_07865). Alternatively: 2,3,4,5-Tetrahydrodipicolinate + NADP+ + H2O <=> (2S,4S)-4-Hydroxy-2,3,4,5-tetrahydrodipicolinate + NADPH + H+ (R04199, EC 1.17.1.8). Catalysed by 4-hydroxy-tetrahydrodipicolinate reductase: dapB.
5. 2,3,4,5-Tetrahydrodipicolinate <=> LL-2,6-Diaminoheptanedioate. Reaction R07613. No gene is listed for this step.
6. LL-2,6-Diaminoheptanedioate <=> meso-2,6-Diaminoheptanedioate (R02735, EC 5.1.1.7). Catalysed by diaminopimelate epimerase: IZT61_11140.
7. meso-2,6-Diaminoheptanedioate <=> L-Lysine. meso-2,6-Diaminoheptanedioate <=> L-Lysine + CO2 (R00451, EC 4.1.1.20). Catalysed by diaminopimelate decarboxylase: lysA (IZT61_01560).

Reaction sequence 14 (genes listed for only part of it)
1. Phosphoenolpyruvate + D-Erythrose 4-phosphate <=> 2-Dehydro-3-deoxy-D-arabino-heptonate 7-phosphate. Reaction R01826. No gene is listed for this step.
2. 2-Dehydro-3-deoxy-D-arabino-heptonate 7-phosphate <=> 3-Dehydroquinate. 2-Dehydro-3-deoxy-D-arabino-heptonate 7-phosphate <=> 3-Dehydroquinate + Orthophosphate (R03083, EC 4.2.3.4). Catalysed by 3-dehydroquinate synthase: aroB (IZT61_05490).
3. 3-Dehydroquinate <=> 3-Dehydroshikimate. 3-Dehydroquinate <=> 3-Dehydroshikimate + H2O (R03084, EC 4.2.1.10). Catalysed by 3-dehydroquinate dehydratase II: aroQ (IZT61_03095).
4. 3-Dehydroshikimate <=> Shikimate. Reaction R02413. No gene is listed for this step.
5. Shikimate <=> Shikimate 3-phosphate. ATP + Shikimate <=> ADP + Shikimate 3-phosphate (R02412, EC 2.7.1.71). Catalysed by shikimate kinase: IZT61_17305.
6. Shikimate 3-phosphate <=> 5-O-(1-Carboxyvinyl)-3-phosphoshikimate. Phosphoenolpyruvate + Shikimate 3-phosphate <=> Orthophosphate + 5-O-(1-Carboxyvinyl)-3-phosphoshikimate (R03460, EC 2.5.1.19). Catalysed by 3-phosphoshikimate 1-carboxyvinyltransferase: aroA (IZT61_05520).
7. 5-O-(1-Carboxyvinyl)-3-phosphoshikimate <=> Chorismate. 5-O-(1-Carboxyvinyl)-3-phosphoshikimate <=> Chorismate + Orthophosphate (R01714, EC 4.2.3.5). Catalysed by chorismate synthase: aroC (IZT61_05525).

Reaction sequence 15
1. D-Glucose 1-phosphate <=> ADP-glucose. ATP + D-Glucose 1-phosphate <=> Diphosphate + ADP-glucose (R00948, EC 2.7.7.27). Catalysed by glucose-1-phosphate adenylyltransferase: IZT61_20385.
2. ADP-glucose <=> Amylose. ADP-glucose + Amylose <=> ADP + Amylose (R02421, EC 2.4.1.21). Catalysed by starch synthase: IZT61_11585, IZT61_20380.

This pathway is Biosynthesis of secondary metabolites - Pedobacter endophyticus.
KEGG pathway pex01110
Class: Pathway map
